# Cardiolipin Biosynthesis CL(a-13:0/i-20:0/a-15:0/a-21:0)[rac] (SMP0526712)

Organism: Mus musculus
Category: Metabolite Pathway / Metabolic

## Description
Cardiolipin (CL) is an important component of the inner mitochondrial membrane where it constitutes about 20% of the total lipid composition. It is essential for the optimal function of numerous enzymes that are involved in mitochondrial energy metabolism (Wikipedia). Cardiolipin biosynthesis occurs mainly in the mitochondria, but there also exists an alternative synthesis route for CDP-diacylglycerol that takes place in the endoplasmic reticulum. This second route may supplement this pathway. All membrane-localized enzymes are coloured dark green in the image. First, dihydroxyacetone phosphate (or glycerone phosphate) from glycolysis is used by the cytosolic enzyme glycerol-3-phosphate dehydrogenase [NAD(+)] to synthesize sn-glycerol 3-phosphate. Second, the mitochondrial outer membrane enzyme glycerol-3-phosphate acyltransferase esterifies an acyl-group to the sn-1 position of sn-glycerol 3-phosphate to form 1-acyl-sn-glycerol 3-phosphate (lysophosphatidic acid or LPA). Third, the enzyme 1-acyl-sn-glycerol-3-phosphate acyltransferase converts LPA into phosphatidic acid (PA or 1,2-diacyl-sn-glycerol 3-phosphate) by esterifying an acyl-group to the sn-2 position of the glycerol backbone. PA is then transferred to the inner mitochondrial membrane to continue cardiolipin synthesis. Fourth, magnesium-dependent phosphatidate cytidylyltransferase catalyzes the conversion of PA into CDP-diacylglycerol. Fifth, CDP-diacylglycerol--glycerol-3-phosphate 3-phosphatidyltransferase synthesizes phosphatidylglycerophosphate (PGP). Sixth, phosphatidylglycerophosphatase and protein-tyrosine phosphatase dephosphorylates PGP to form phosphatidylglycerol (PG). Last, cardiolipin synthase catalyzes the synthesis of cardiolipin by transferring a phosphatidyl group from a second CDP-diacylglycerol to PG. It requires a divalent metal cation cofactor.

## Reactions among these elements
1. Dihydroxyacetone phosphate + NADH => Glycerol 3-phosphate + NAD; catalyst: Glycerol-3-phosphate dehydrogenase [NAD(+)], cytoplasmic (Gpd1)
2. Anteisotridecanoyl-CoA + Glycerol 3-phosphate => Coenzyme A + LysoPA(a-13:0/0:0); catalyst: Glycerol-3-phosphate acyltransferase
3. LysoPA(a-13:0/0:0) + Isoeicosanoyl-CoA => PA(a-13:0/i-20:0) + Coenzyme A; catalyst: 1-Acyl-sn-glycerol-3-phosphate acyltransferase epsilon
4. Cytidine triphosphate + PA(a-13:0/i-20:0) => Pyrophosphate + CDP-DG(a-13:0/i-20:0); catalyst: Phosphatidate cytidylyltransferase 2
5. CDP-DG(a-13:0/i-20:0) + Glycerol 3-phosphate => PGP(a-13:0/i-20:0) + Cytidine monophosphate; catalyst: CDP-diacylglycerol--glycerol-3-phosphate 3-phosphatidyltransferase, mitochondrial

## Proteins
Glycerol-3-phosphate dehydrogenase [NAD(+)], cytoplasmic (Gpd1, P13707); Glycerol-3-phosphate dehydrogenase [NAD(+)], cytoplasmic (Gpd1, Q5DTS5); 1-Acyl-sn-glycerol-3-phosphate acyltransferase epsilon (Agpat5, Q9D1E8); 1-acyl-sn-glycerol-3-phosphate acyltransferase epsilon (Agpat5, Q8CGN6); Phosphatidate cytidylyltransferase 2 (Cds2, Q99L43); Phosphatidate cytidylyltransferase 2 (Cds2, Q6NSU1); CDP-diacylglycerol--glycerol-3-phosphate 3-phosphatidyltransferase, mitochondrial (Pgs1, Q8BHF7); CDP-diacylglycerol--glycerol-3-phosphate 3-phosphatidyltransferase, mitochondrial (Pgs1, Q8R4R7); Phosphatidylglycerophosphatase and protein-tyrosine phosphatase 1 (Ptpmt1, Q66GT5); Phosphatidylglycerophosphatase and protein-tyrosine phosphatase 1 (Ptpmt1, Q9D622); Glycerol-3-phosphate acyltransferase; Cardiolipin synthase

## Genes in the diagram
Gpam, Crls1

## Metabolites
Anteisotridecanoyl-CoA; CDP-DG(a-13:0/i-20:0); CDP-DG(a-15:0/a-21:0); Coenzyme A; Cytidine monophosphate; Cytidine triphosphate; Dihydroxyacetone phosphate; Glycerol 3-phosphate; Hydrogen Ion; Isoeicosanoyl-CoA; LysoPA(a-13:0/0:0); NAD; NADH; PA(a-13:0/i-20:0); PG(16:0/16:0); PGP(a-13:0/i-20:0); Phosphate; Pyrophosphate; Water

## References
PMID 3027100, PMID 3755721, PMID 3015943, PMID 1721057, PMID 16682971, PMID 16141072